# Arginine biosynthesis - Devosia sp. I507
KEGG pathway dei00220
Organism: Devosia sp. I507 (Prokaryotes > Bacteria > Alphaproteobacteria > Devosia)
The steps and any description are KEGG's general ones. This genome's genes are matched to them by orthology.
Class: Metabolism > Amino acid metabolism

Ornithine biosynthesis, glutamate => ornithine (module M00028, complete in this genome)
(1) L-Glutamate => N-Acetyl-L-glutamate. Acetyl-CoA + L-Glutamate <=> CoA + N-Acetyl-L-glutamate (R00259, EC 2.3.1.1). Catalysed by glutamate N-acetyltransferase / amino-acid N-acetyltransferase: C4375_09420.
(2) N-Acetyl-L-glutamate => N-Acetyl-L-glutamate 5-phosphate. ATP + N-Acetyl-L-glutamate <=> ADP + N-Acetyl-L-glutamate 5-phosphate (R02649, EC 2.7.2.8). Catalysed by acetylglutamate kinase: argB (C4375_11235).
(3) N-Acetyl-L-glutamate 5-phosphate => N-Acetyl-L-glutamate 5-semialdehyde. N-Acetyl-L-glutamate 5-semialdehyde + Orthophosphate + NADP+ <=> N-Acetyl-L-glutamate 5-phosphate + NADPH + H+ (R03443, EC 1.2.1.38). Catalysed by N-acetyl-gamma-glutamyl-phosphate reductase: argC (C4375_09335).
(4) N-Acetyl-L-glutamate 5-semialdehyde => N-Acetylornithine. N-Acetylornithine + 2-Oxoglutarate <=> N-Acetyl-L-glutamate 5-semialdehyde + L-Glutamate (R02283, EC 2.6.1.11). Catalysed by acetylornithine/N-succinyldiaminopimelate aminotransferase: C4375_05170.
(5) N-Acetylornithine => L-Ornithine. N-Acetylornithine + H2O <=> Acetate + L-Ornithine (R00669, EC 3.5.1.16). Catalysed by acetylornithine deacetylase: C4375_12415. Alternatively: N-Acetylornithine + L-Glutamate <=> L-Ornithine + N-Acetyl-L-glutamate (R02282, EC 2.3.1.35). Catalysed by glutamate N-acetyltransferase / amino-acid N-acetyltransferase: C4375_09420.

Arginine biosynthesis, ornithine => arginine (module M00844, complete in this genome)
(1) Carbamoyl phosphate + L-Ornithine => L-Citrulline. Carbamoyl phosphate + L-Ornithine <=> Orthophosphate + L-Citrulline (R01398, EC 2.1.3.3). Catalysed by ornithine carbamoyltransferase: argF (C4375_05165).
(2) L-Citrulline + L-Aspartate => N-(L-Arginino)succinate. ATP + L-Citrulline + L-Aspartate <=> AMP + Diphosphate + N-(L-Arginino)succinate (R01954, EC 6.3.4.5). Catalysed by argininosuccinate synthase: C4375_08765.
(3) N-(L-Arginino)succinate => L-Arginine + Fumarate. N-(L-Arginino)succinate <=> Fumarate + L-Arginine (R01086, EC 4.3.2.1). Catalysed by argininosuccinate lyase: argH (C4375_09135).

Ornithine-ammonia cycle (module M00978, partly present)
(1) Ammonia => L-Glutamine. ATP + L-Glutamate + Ammonia <=> ADP + Orthophosphate + L-Glutamine (R00253, EC 6.3.1.2). Catalysed by glutamine synthetase: C4375_12445, glnA (C4375_18285).
(2) L-Glutamine => Carbamoyl phosphate. 2 ATP + L-Glutamine + HCO3- + H2O <=> 2 ADP + Orthophosphate + L-Glutamate + Carbamoyl phosphate (R00575, EC 6.3.5.5). Catalysed by carbamoyl-phosphate synthase large subunit: C4375_13820; carbamoyl-phosphate synthase small subunit: C4375_13970.
(3) Carbamoyl phosphate => L-Citrulline. Reaction R01398 (argF), as in step 1 of module M00844.
(4) L-Citrulline => N-(L-Arginino)succinate. Reaction R01954 (C4375_08765), as in step 2 of module M00844.
(5) N-(L-Arginino)succinate => L-Arginine. Reaction R01086 (argH), as in step 3 of module M00844.
(6) L-Arginine => CO2 + Ammonia. Reaction R13308. No gene is listed for this step.

Further reactions
- N-Acetyl-L-citrulline => L-Citrulline. N-Acetyl-L-citrulline + H2O <=> Acetate + L-Citrulline (R09107, EC 3.5.1.16). Catalysed by acetylornithine deacetylase: C4375_12415.
- L-Arginine => L-Ornithine + Urea. L-Arginine + H2O <=> L-Ornithine + Urea (R00551, EC 3.5.3.1). Catalysed by arginase: rocF (C4375_18970).
- L-Glutamate <=> Ammonia. L-Glutamate + NAD+ + H2O <=> 2-Oxoglutarate + Ammonia + NADH + H+ (R00243, EC 1.4.1.2). Catalysed by glutamate dehydrogenase: C4375_00965.
- L-Glutamine => Ammonia. L-Glutamine + H2O <=> L-Glutamate + Ammonia (R00256, EC 3.5.1.2, 6.3.5.5). Catalysed by carbamoyl-phosphate synthase large subunit: C4375_13820; carbamoyl-phosphate synthase small subunit: C4375_13970; phosphoribosylformylglycinamidine synthase subunit PurQ / glutaminase: C4375_15605.
- Urea-1-carboxylate => CO2. Urea-1-carboxylate + H2O <=> 2 CO2 + 2 Ammonia (R00005, EC 3.5.1.54). Catalysed by allophanate hydrolase: atzF (C4375_10420).
- Urea => Ammonia + HCO3-. Urea + 2 H2O <=> HCO3- + 2 Ammonia (R13420, EC 3.5.1.5). Catalysed by urease subunit alpha: ureC (C4375_14425); urease subunit beta: C4375_14435; urease subunit gamma: C4375_14445.
- 2-Oxoglutarate => L-Glutamate. L-Aspartate + 2-Oxoglutarate <=> Oxaloacetate + L-Glutamate (R00355, EC 2.6.1.1). Catalysed by aspartate aminotransferase: C4375_13750; aspartate aminotransferase: C4375_03325.

Modules complete in this genome
- Ornithine biosynthesis, glutamate => ornithine (M00028)
- Arginine biosynthesis, ornithine => arginine (M00844)
